Folate biosynthesis in an organism that the file does not name
Subsystem of Eubacterium_biforme (ChildrenGutMicrobialGEMs), a genome-scale metabolic model of an organism that the file does not name. It holds 5 reactions.

- ATP + L-Glutamate + Tetrahydrofolate => H+ + ADP + Phosphate + THF-L-glutamate in the cytosol. Tetrahydrofolate:L-glutamate gamma-ligase (ADP-forming) (EC 6.3.2.17), no gene assigned. KEGG R00942.
- 3 H2O + 7,8-Dihydroneopterin 3'-triphosphate => 3 H+ + 3 Phosphate + Dihydroneopterin in the cytosol. 2-Amino-4-hydroxy-6-(erythro-1,2,3-trihydroxypropyl) (EC 3.1.3.1), encoded by unknown gene. KEGG R04620.
- Dihydroneopterin => Glycolaldehyde + 6-hydroxymethyl dihydropterin in the cytosol. 2-Amino-4-hydroxy-6-(D-erythro-1,2,3-trihydroxypropyl)-7,8- (EC 4.1.2.25), encoded by unknown gene. KEGG R03504.
- ABEE + 6-hydroxymethyl dihydropterin => H2O + Dihydropteroate in the cytosol. 2-Amino-4-hydroxy-6-hydroxymethyl-7,8-dihydropteridine:4- (EC 2.5.1.15), encoded by unknown gene. KEGG R03066.
- ATP + L-Glutamate + Dihydropteroate => H+ + ADP + Phosphate + Dihydrofolate in the cytosol. 7,8-dihydropteroate:L-glutamate ligase (ADP-forming) (EC 6.3.2.12), no gene assigned. KEGG R02237.